model_Cparapsilosis_Clean (Jeong-Ih-Shin/polymicrobial-otitis-gem): Biomass Pathway
Organism: an organism or community that the file does not name
10 reactions.

1. e-Lipid (e_Lipid__cyto)
   0.271437 C02737_Phosphatidylserine + 0.180472 C01194_1-Phosphatidyl-D-myo-inositol + 0.118395 C06427_(9Z,12Z,15Z)-Octadecatrienoic acid + 0.0787286 C08362_(9Z)-Hexadecenoic acid + 0.275707 C01724_Lanosterol + 0.236036 C00350_Phosphatidylethanolamine + 0.066503 C00416_Phosphatidate + 0.23249 C01530_Octadecanoic acid + 0.596807 C00249_Hexadecanoic acid + 1.15963 C00422_Triacylglycerol + 1.65127 C00641_1,2-Diacyl-sn-glycerol + 0.0100495 C06424_Tetradecanoic acid + 2.14563 C01694_Ergosterol + 0.216731 C00344_Phosphatidylglycerol + 0.0761815 C00751_Squalene + 0.527089 C01595_Linoleate + 2.86661 C01885_1-Acylglycerol + 1.01388 C01958_Steryl ester + 0.330944 C00157_Phosphatidylcholine + 2.0453 C00712_(9Z)-Octadecenoic acid -> e-Lipid_e-Lipid  (cytoplasmic)

2. 0.060 e-RNA + 0.382 e-Carbohydrate + 0.004 e-DNA + 0.507 e-Protein + 0.1 e-Cofactor + 0.038 e-Lipid => 1 e-Biomass (e_Biomass__cyto)
   0.0377 e-Lipid_e-Lipid + 25.65 C00002_ATP + 0.0038 e-DNA_e-DNA + 0.3822 e-Carbohydrate_e-Carbohydrate + 0.0602 e-RNA_e-RNA + 0.5065 e-Protein_e-Protein + 0.0096 e-Cofactor_e-Cofactor + 25.65 C00001 -> 25.65 C00008_ADP + e-Biomass_e-Biomass + 25.65 C00009_Orthophosphate  (cytoplasmic)

3. NGAM (ATP_Maintenance__cyto)
   C00002_ATP + C00001 <-> C00008_ADP + C00009_Orthophosphate  (cytoplasmic)

4. Carbohydrates__cyto
   0.150607 M8410_Chitin (monomer) + 3.78414 C00464_Mannan + 2.1998 C00965_1,3-beta-D-Glucan (monomer) -> e-Carbohydrate_e-Carbohydrate  (cytoplasmic)

5. Fatty_Acid__cyto
   0.1417 C01595_Linoleate + 0.0316 C06427_(9Z,12Z,15Z)-Octadecatrienoic acid + 0.0192 C08362_(9Z)-Hexadecenoic acid + 0.5538 C01530_Octadecanoic acid + 0.1467 C00249_Hexadecanoic acid + 0.5538 C00712_(9Z)-Octadecenoic acid + 0.0022 C06424_Tetradecanoic acid -> C00162_Fatty acid  (cytoplasmic)

6. 1.0E-6 FAD + 1.0E-6 heme + 1.0E-6 CoA + 1.0E-6 NAD + 1.0E-6 thiamine + 1.0E-6 NADP + 1.0E-6 FMN + 1.0E-6 Riboflavin + 1.0E-6 ubiquinone + 1.0E-6 Pyridoxal phosphate + 1.0E-6 Glutathione + 1.0E-6 THF + 1.0E-6 SAM => 1 e-Cofactor (e_Cofactor__cyto)
   0.694 C00120_Biotin [cytoplasmic] + 0.2176 C00101_Tetrahydrofolate [cytoplasmic] + 0.1304 C00010_CoA [cytoplasmic] + 0.1506 C00003_NAD+ [cytoplasmic] + 0.1344 C00006_NADP+ [cytoplasmic] + 0.1273 C00016_FAD [cytoplasmic] + 0.3772 C00378_Thiamine [cytoplasmic] + 0.4015 C00018_Pyridoxal phosphate [cytoplasmic] + 0.2193 C00061_FMN [cytoplasmic] + 0.1258 C01967_Ubiquinone-9 [mitochondria] -> e-Cofactor_e-Cofactor [cytoplasmic]

7. 0.08916086266682575 L-Tryptophanyl-tRNA(Trp) + 0.5221158442034506 L-Threonyl-tRNA(Thr) + 0.5754834428096477 L-Glutamyl-tRNA(Glu) + 0.4073444936685757 Glutaminyl-tRNA + 0.5359320684551917 L-Aspartyl-tRNA(Asp) + 0.3862036029946417 L-Phenylalanyl-tRNA(Phe) + 0.5155908404085041 L-Alanyl-tRNA + 0.7955883005525042 L-Seryl-tRNA(Ser) + 0.2041602538748698 L-Histidyl-tRNA(His) + 0.5227513175460152 L-Valyl-tRNA(Val) + 0.16536901509764423 L-Methionyl-tRNA + 0.5614999887309159 L-Isoleucyl-tRNA(Ile) + 0.810845741858674 L-Leucyl-tRNA + 0.09646120475054724 L-Cysteinyl-tRNA(Cys) + 0.30728632736657385 L-Tyrosyl-tRNA(Tyr) + 0.4881043379358503 Glycyl-tRNA(Gly) + 0.6252358366105367 L-Lysyl-tRNA + 0.4033279372784899 L-Prolyl-tRNA(Pro) + 0.36829176825278287 L-Arginyl-tRNA(Arg) + 0.5091752961366789 L-Asparaginyl-tRNA(Asn) => 0.4881043379358503 tRNA(Gly) + 0.7955883005525042 tRNA(Ser) + 0.30728632736657385 tRNA(Tyr) + 0.2041602538748698 tRNA(His) + 0.4033279372784899 tRNA(Pro) + 0.5221158442034506 tRNA(Thr) + 0.4073444936685757 tRNA(Gln) + 0.36829176825278287 tRNA(Arg) + 0.5091752961366789 tRNA(Asn) + 8.889928481198918 H2O + 0.5155908404085041 tRNA(ala) + 0.3862036029946417 tRNA(Phe) + 0.16536901509764423 tRNA(Met) + 0.810845741858674 tRNA(Leu) + 0.5754834428096477 tRNA(Glu) + 0.08916086266682575 tRNA(Trp) + 0.5614999887309159 tRNA(Ile) + 0.09646120475054724 tRNA(Cys) + 0.5359320684551917 tRNA(Asp) + 0.5227513175460152 tRNA(Val) + 0.6252358366105367 tRNA(Lys) + 1 e-Protein (e_Protein__cyto)
   0.38168 C03511_L-Phenylalanyl-tRNA(Phe) + 0.38661 C02702_L-Prolyl-tRNA(Pro) + 0.0627163 C03402_L-Asparaginyl-tRNA(Asn) + 0.609692 C02282_Glutaminyl-tRNA + 0.000964867 C02163_L-Arginyl-tRNA(Arg) + 0.984222 C01931_L-Lysyl-tRNA + 0.0598491 C02984_L-Aspartyl-tRNA(Asp) + 0.5618 C02553_L-Seryl-tRNA(Ser) + 0.686169 C02047_L-Leucyl-tRNA + 0.143735 C03512_L-Tryptophanyl-tRNA(Trp) + 0.0931387 C03125_L-Cysteinyl-tRNA(Cys) + 0.643294 C02430_L-Methionyl-tRNA + 0.704137 C02554_L-Valyl-tRNA(Val) + 0.369073 C03127_L-Isoleucyl-tRNA(Ile) + 0.335238 C02839_L-Tyrosyl-tRNA(Tyr) + 0.271632 C02988_L-Histidyl-tRNA(His) + 0.743938 C02412_Glycyl-tRNA(Gly) + 0.435391 C02992_L-Threonyl-tRNA(Thr) + 0.986156 C00886_L-Alanyl-tRNA + 0.614436 C02987_L-Glutamyl-tRNA(Glu) -> 0.38661 C01649_tRNA(Pro) + 0.271632 C01643_tRNA(His) + 0.704137 C01653_tRNA(Val) + 0.986156 C01635_tRNA(Ala) + 0.0598491 C01638_tRNA(Asp) + 0.38168 C01648_tRNA(Phe) + 0.0931387 C01639_tRNA(Cys) + e-Protein_e-Protein + 8.88993 C00001 + 0.369073 C01644_tRNA(Ile) + 0.609692 C01640_tRNA(Gln) + 0.984222 C01646_tRNA(Lys) + 0.0627163 C01637_tRNA(Asn) + 0.5618 C01650_tRNA(Ser) + 0.643294 C01647_tRNA(Met) + 0.614436 C01641_tRNA(Glu) + 0.686169 C01645_tRNA(Leu) + 0.435391 C01651_tRNA(Thr) + 0.335238 C00787_tRNA(Tyr) + 0.143735 C01652_tRNA(Trp) + 0.000964867 C01636_tRNA(Arg) + 0.743938 C01642_tRNA(Gly)  (cytoplasmic)

8. 0.6784772256942913 CTP + 0.7119672145331771 GTP + 0.8262671705927749 UTP + 0.8936405321263935 ATP => 3.110352142946637 PPI + 1 e-RNA (e_RNA__cyto)
   0.870553 C00075_UTP + 0.665048 C00044_GTP + 0.875361 C00002_ATP + 0.71715 C00063_CTP -> e-RNA_e-RNA + 3.11035 C00013_Diphosphate  (cytoplasmic)

9. 0.6477966397122678 dCTP + 0.9676291915431353 dATP + 0.6497975415875401 dGTP + 0.9720272011895285 dTTP => 3.2372505740324717 PPI + 1 e-DNA (e_DNA__cyto)
   0.960668 C00459_dTTP + 0.593277 C00286_dGTP + 0.783059 C00458_dCTP + 0.928705 C00131_dATP -> e-DNA_e-DNA + 3.23725 C00013_Diphosphate  (cytoplasmic)

10. sterol (sterol__cyto)
   0.00038 C00751_Squalene + 0.00136 C01724_Lanosterol + 0.0106 C01694_Ergosterol -> C00370_Sterol  (cytoplasmic)